Transport, extracellular in Bacillus cereus BAG5X12 1 (part 1 of 2)
Subsystem of AGORA2 Bacillus cereus BAG5X12 1, a genome-scale metabolic model of Bacillus cereus BAG5X12 1, version 2.01. It holds 195 reactions and 252 genes.

reaction | equation | compartment | EC | gene rule | PMID
2-Hydroxyphenylacetate transport in via proton symport reversible | 2-Hydroxyphenylacetate [extracellular space] + H+ [extracellular space] ⇌ 2-Hydroxyphenylacetate [cytosol] + H+ [cytosol] | several | - | - | -
2-Oxobutanoate transport via proton symport, reversible | 2-Oxobutanoate [extracellular space] + H+ [extracellular space] ⇌ 2-Oxobutanoate [cytosol] + H+ [cytosol] | several | - | - | -
3-Hydroxyphenylacetate transport in via proton symport reversible | 3-Hydroxyphenylacetate [extracellular space] + H+ [extracellular space] ⇌ 3-Hydroxyphenylacetate [cytosol] + H+ [cytosol] | several | - | - | -
(3,4-dihydroxyphenyl)acetate transport in via proton symport reversible | (3,4-dihydroxyphenyl)acetate [extracellular space] + H+ [extracellular space] ⇌ (3,4-dihydroxyphenyl)acetate [cytosol] + H+ [cytosol] | several | - | - | -
5-aminosalicylic acid permease | 5-Aminosalicylic Acid (Mesalamine) [extracellular space] ⇌ 5-Aminosalicylic Acid (Mesalamine) [cytosol] | several | - | - | -
5-Fluorouracil transport via Faciliated Diffusion | 5-Fluorouracil [extracellular space] ⇌ 5-Fluorouracil [cytosol] | several | - | 1053190.3.449.peg | -
Transport of 4-Aminobutyrate  via Proton Symport, Reversible | 4-Aminobutanoate [extracellular space] + H+ [extracellular space] ⇌ 4-Aminobutanoate [cytosol] + H+ [cytosol] | several | - | IEG_RS06215 | -
N-Acetyl-5-Aminosalicylic Acid permease | N-Acetyl-5-Aminosalicylic Acid [cytosol] ⇌ N-Acetyl-5-Aminosalicylic Acid [extracellular space] | several | - | - | -
Acetoacetate Transport via Proton Symport | Acetoacetate [extracellular space] + H+ [extracellular space] ⇌ Acetoacetate [cytosol] + H+ [cytosol] | several | - | IEG_RS08310 | -
Acetaldehyde Reversible Transport | Acetaldehyde [extracellular space] ⇌ Acetaldehyde [cytosol] | several | - | - | -
N-Acetyl-D-glucosamine transport via PEP:Pyr PTS | N-acetyl-D-glucosamine [extracellular space] + Phosphoenolpyruvate [cytosol] → N-acetyl-D-glucosamine 6-phosphate(2-) [cytosol] + Pyruvate [cytosol] | several | 2.7.1.69 | (IEG_RS04575 or IEG_RS21890) and IEG_RS04585 and (IEG_RS21890 or IEG_RS04575) and unknown gene | -
Transport of Pyruvate Reversible via Proton Symport | H+ [extracellular space] + Pyruvate [extracellular space] ⇌ H+ [cytosol] + Pyruvate [cytosol] | several | - | - | -
N-Acetylisoniazid permease | N-Acetylisoniazid [cytosol] ⇌ N-Acetylisoniazid [extracellular space] | several | - | - | -
R acetoin diffusion | (R)-Acetoin [extracellular space] ⇌ (R)-Acetoin [cytosol] | several | - | - | -
acetate transporter | Acetate [extracellular space] ⇌ Acetate [cytosol] | several | - | - | -
Adenosine Transport Cnt3 | Adenosine [extracellular space] + H+ [extracellular space] ⇌ Adenosine [cytosol] + H+ [cytosol] | several | - | - | -
Adenosylcobalamin transport via ABC system | Adenosylcobalamin [extracellular space] + ATP [cytosol] + H2O [cytosol] → Adenosylcobalamin [cytosol] + ADP [cytosol] + H+ [cytosol] + phosphate [cytosol] | several | - | 1053190.3.1205_54.peg or 1053190.3.569_54.peg | -
L-alanyl-L-aspartate transport via ABC system | L-alanyl-L-aspartate [extracellular space] + ATP [cytosol] + H2O [cytosol] → ADP [cytosol] + L-alanyl-L-aspartate [cytosol] + H+ [cytosol] + phosphate [cytosol] | several | - | (IEG_RS27095 or IEG_RS18310 or IEG_RS19725 or IEG_RS27325) or (IEG_RS27335 or IEG_RS20190 or IEG_RS19735 or IEG_RS18320 or IEG_RS13520) or (IEG_RS27330 or IEG_RS27100 or IEG_RS18315 or IEG_RS19730) or (IEG_RS15270 or IEG_RS14505 or IEG_RS10410 or IEG_RS27295 or IEG_RS06915 or IEG_RS18330 or IEG_RS28445 or IEG_RS27320 or IEG_RS19995 or IEG_RS06905 or IEG_RS27290 or IEG_RS18300 or IEG_RS10230 or IEG_RS06910 or IEG_RS19745 or IEG_RS27120) | -
L-alanyl-L-glutamine transport via ABC system | L-alanyl-L-glutamine [extracellular space] + ATP [cytosol] + H2O [cytosol] → ADP [cytosol] + L-alanyl-L-glutamine [cytosol] + H+ [cytosol] + phosphate [cytosol] | several | - | (IEG_RS27325 or IEG_RS19725 or IEG_RS18310 or IEG_RS27095) or (IEG_RS18320 or IEG_RS13520 or IEG_RS19735 or IEG_RS20190 or IEG_RS27335) or (IEG_RS27100 or IEG_RS18315 or IEG_RS19730 or IEG_RS27330) or (IEG_RS27120 or IEG_RS19745 or IEG_RS06905 or IEG_RS27290 or IEG_RS18300 or IEG_RS10230 or IEG_RS06910 or IEG_RS06915 or IEG_RS28445 or IEG_RS18330 or IEG_RS27320 or IEG_RS19995 or IEG_RS15270 or IEG_RS14505 or IEG_RS10410 or IEG_RS27295) | -
L-alanyl-L-glutamate transport via ABC system | L-alanyl-L-glutamate [extracellular space] + ATP [cytosol] + H2O [cytosol] → ADP [cytosol] + L-alanyl-L-glutamate [cytosol] + H+ [cytosol] + phosphate [cytosol] | several | - | (IEG_RS27325 or IEG_RS19725 or IEG_RS18310 or IEG_RS27095) or (IEG_RS27335 or IEG_RS18320 or IEG_RS13520 or IEG_RS19735 or IEG_RS20190) or (IEG_RS18315 or IEG_RS27100 or IEG_RS19730 or IEG_RS27330) or (IEG_RS19995 or IEG_RS06915 or IEG_RS18330 or IEG_RS28445 or IEG_RS27320 or IEG_RS14505 or IEG_RS10410 or IEG_RS27295 or IEG_RS15270 or IEG_RS27120 or IEG_RS19745 or IEG_RS10230 or IEG_RS06910 or IEG_RS06905 or IEG_RS27290 or IEG_RS18300) | -
L-alanylglycine transport via ABC system | L-alanylglycine [extracellular space] + ATP [cytosol] + H2O [cytosol] → ADP [cytosol] + L-alanylglycine [cytosol] + H+ [cytosol] + phosphate [cytosol] | several | - | (IEG_RS27095 or IEG_RS18310 or IEG_RS19725 or IEG_RS27325) or (IEG_RS27335 or IEG_RS19735 or IEG_RS20190 or IEG_RS13520 or IEG_RS18320) or (IEG_RS19730 or IEG_RS27100 or IEG_RS18315 or IEG_RS27330) or (IEG_RS27295 or IEG_RS10410 or IEG_RS14505 or IEG_RS15270 or IEG_RS19995 or IEG_RS18330 or IEG_RS28445 or IEG_RS06915 or IEG_RS27320 or IEG_RS10230 or IEG_RS06910 or IEG_RS06905 or IEG_RS18300 or IEG_RS27290 or IEG_RS19745 or IEG_RS27120) | -
L-alanyl-L-histidine transport via ABC system | L-alanyl-L-histidine [extracellular space] + ATP [cytosol] + H2O [cytosol] → ADP [cytosol] + L-alanyl-L-histidine [cytosol] + H+ [cytosol] + phosphate [cytosol] | several | - | (IEG_RS19725 or IEG_RS27325 or IEG_RS27095 or IEG_RS18310) or (IEG_RS20190 or IEG_RS19735 or IEG_RS13520 or IEG_RS18320 or IEG_RS27335) or (IEG_RS27330 or IEG_RS18315 or IEG_RS27100 or IEG_RS19730) or (IEG_RS27120 or IEG_RS19745 or IEG_RS06910 or IEG_RS10230 or IEG_RS18300 or IEG_RS27290 or IEG_RS06905 or IEG_RS19995 or IEG_RS27320 or IEG_RS28445 or IEG_RS18330 or IEG_RS06915 or IEG_RS27295 or IEG_RS14505 or IEG_RS10410 or IEG_RS15270) | -
L-alanyl-L-leucine transport via ABC system | L-alanyl-L-leucine [extracellular space] + ATP [cytosol] + H2O [cytosol] → ADP [cytosol] + L-alanyl-L-leucine [cytosol] + H+ [cytosol] + phosphate [cytosol] | several | - | (IEG_RS19725 or IEG_RS27325 or IEG_RS27095 or IEG_RS18310) or (IEG_RS27335 or IEG_RS13520 or IEG_RS18320 or IEG_RS19735 or IEG_RS20190) or (IEG_RS27330 or IEG_RS27100 or IEG_RS18315 or IEG_RS19730) or (IEG_RS19745 or IEG_RS27120 or IEG_RS06905 or IEG_RS27290 or IEG_RS18300 or IEG_RS10230 or IEG_RS06910 or IEG_RS06915 or IEG_RS18330 or IEG_RS28445 or IEG_RS27320 or IEG_RS19995 or IEG_RS15270 or IEG_RS14505 or IEG_RS10410 or IEG_RS27295) | -
Transport of Alanine via Pat4 | L-alanine [extracellular space] ⇌ L-alanine [cytosol] | several | - | 1053190.3.4136.peg | -
L-alanyl-L-threonine transport via ABC system | L-alanyl-L-threonine [extracellular space] + ATP [cytosol] + H2O [cytosol] → ADP [cytosol] + L-alanyl-L-threonine [cytosol] + H+ [cytosol] + phosphate [cytosol] | several | - | (IEG_RS27095 or IEG_RS18310 or IEG_RS19725 or IEG_RS27325) or (IEG_RS27335 or IEG_RS20190 or IEG_RS19735 or IEG_RS18320 or IEG_RS13520) or (IEG_RS18315 or IEG_RS27100 or IEG_RS19730 or IEG_RS27330) or (IEG_RS27120 or IEG_RS19745 or IEG_RS10230 or IEG_RS06910 or IEG_RS06905 or IEG_RS27290 or IEG_RS18300 or IEG_RS19995 or IEG_RS06915 or IEG_RS18330 or IEG_RS28445 or IEG_RS27320 or IEG_RS14505 or IEG_RS10410 or IEG_RS27295 or IEG_RS15270) | -
Alanine-Sodium Symporter | L-alanine [extracellular space] + Sodium [extracellular space] → L-alanine [cytosol] + Sodium [cytosol] | several | - | IEG_RS23545 or IEG_RS21080 or IEG_RS10495 or IEG_RS23490 or IEG_RS23540 | -
arbutin transport via PEP:Pyr PTS | Arbutin [extracellular space] + Phosphoenolpyruvate [cytosol] → Arbutin 6-phosphate [cytosol] + Pyruvate [cytosol] | several | - | unknown genes and IEG_RS04585 and unknown gene | -
L arginine transport in via proton symport | L-arginine [extracellular space] + H+ [extracellular space] → L-arginine [cytosol] + H+ [cytosol] | several | - | IEG_RS21930 or IEG_RS21050 or IEG_RS09725 or IEG_RS20760 | -
Y+Lat2 Utilized Transport | L-arginine [extracellular space] + Ornithine [cytosol] ⇌ L-arginine [cytosol] + Ornithine [extracellular space] | several | - | 1053190.3.3897.peg or 1053190.3.4199.peg or 1053190.3.4413.peg | -
arsenobetaine transport in via ABC system | Arsenobetaine [extracellular space] + ATP [cytosol] + H2O [cytosol] → ADP [cytosol] + Arsenobetaine [cytosol] + H+ [cytosol] + phosphate [cytosol] | several | - | (IEG_RS13465 or IEG_RS10700) and (IEG_RS10705 or IEG_RS13470) and (IEG_RS13465 or IEG_RS10710) | -
arsenobetaine transport in via proton symport | Arsenobetaine [extracellular space] + H+ [extracellular space] ⇌ Arsenobetaine [cytosol] + H+ [cytosol] | several | - | IEG_RS24350 or IEG_RS21485 | -
L-asparagine reversible transport via proton symport | L-asparagine [extracellular space] + H+ [extracellular space] ⇌ L-asparagine [cytosol] + H+ [cytosol] | several | - | - | -
arsenite transport via diffusion | arsenite [extracellular space] ⇌ arsenite [cytosol] | several | - | IEG_RS07580 or IEG_RS22805 or IEG_RS24285 | -
Arsenate transport via permease | arsenate [extracellular space] ⇌ arsenate [cytosol] | several | - | IEG_RS22805 or IEG_RS24285 or IEG_RS07580 | -
L-aspartate reversible transport via proton symport | L-aspartate [extracellular space] + H+ [extracellular space] ⇌ L-aspartate [cytosol] + H+ [cytosol] | several | - | IEG_RS15545 or IEG_RS17095 | -
Transport of (R)-3-hydroxybutanoate [extraorganism-cytosol](passive) | (R)-3-hydroxybutyrate [extracellular space] ⇌ (R)-3-hydroxybutyrate [cytosol] | several | - | IEG_RS13750 | -
R R butanediol transport inout via diffusion reversible | R R 2 3 Butanediol [cytosol] ⇌ R R 2 3 Butanediol [extracellular space] | several | - | - | -
Biotin transport via ABC system | ATP [cytosol] + Biotin [extracellular space] + H2O [cytosol] → ADP [cytosol] + Biotin [cytosol] + H+ [cytosol] + phosphate [cytosol] | several | - | 1053190.3.1312_16.peg or 1053190.3.4524_16.peg | -
butanesulfonate transport via ABC system | ATP [cytosol] + butanesulfonate [extracellular space] + H2O [cytosol] → ADP [cytosol] + butanesulfonate [cytosol] + H+ [cytosol] + phosphate [cytosol] | several | - | IEG_RS10050 and IEG_RS10040 and IEG_RS10045 | -
Butyrate Transport via Proton Symport, Reversible | Butyrate [extracellular space] + H+ [extracellular space] ⇌ Butyrate [cytosol] + H+ [cytosol] | several | - | IEG_RS08310 | -
Benzamide transport via proton symport | Benzamide [extracellular space] + H+ [extracellular space] ⇌ Benzamide [cytosol] + H+ [cytosol] | several | - | - | -
beta-glucuronidase reaction product export Benzoate | benzoate [cytosol] → benzoate [extracellular space] | several | - | - | -
Calcium transport via proton antiport, irreversible | calcium(2+) [extracellular space] + H+ [cytosol] → calcium(2+) [cytosol] + H+ [extracellular space] | several | - | IEG_RS21990 or WP_000482133.1 | -
cadmium transport out via ABC system | ATP [cytosol] + Cadmium [cytosol] + H2O [cytosol] → ADP [cytosol] + Cadmium [extracellular space] + H+ [cytosol] + phosphate [cytosol] | several | 3.6.3.3, 3.6.3.46 | IEG_RS06185 or IEG_RS22035 | -
cadmium transport out via antiport, reversible | Cadmium [cytosol] + H+ [extracellular space] + potassium [extracellular space] ⇌ Cadmium [extracellular space] + H+ [cytosol] + potassium [cytosol] | several | - | IEG_RS15750 | -
potassium transport via uniport reversible (facilitated diffusion) | potassium [extracellular space] ⇌ potassium [cytosol] | several | - | - | -
potassium proton antiporter irreversible | H+ [extracellular space] + potassium [cytosol] → H+ [cytosol] + potassium [extracellular space] | several | - | IEG_RS17715 or IEG_RS04945 | -
H+/K+ Gastric/Non-Gastric P-ATPase And ABC ATPase | ATP [cytosol] + H2O [cytosol] + potassium [extracellular space] → ADP [cytosol] + H+ [extracellular space] + potassium [cytosol] + phosphate [cytosol] | several | 3.6.3.10, 3.6.3.12 | IEG_RS20475 or (IEG_RS25700 or IEG_RS20480) or IEG_RS20470 | -
Zinc transport out via antiport | H+ [extracellular space] + potassium [extracellular space] + Zinc [cytosol] ⇌ H+ [cytosol] + potassium [cytosol] + Zinc [extracellular space] | several | - | IEG_RS15750 | -
zinc transport via ABC system | ATP [cytosol] + H2O [cytosol] + Zinc [extracellular space] → ADP [cytosol] + H+ [cytosol] + phosphate [cytosol] + Zinc [cytosol] | several | 3.6.3.5 | IEG_RS14535 and IEG_RS03390 and IEG_RS03395 | -
cellobiose transport via PEPPyr PTS | cellobiose [extracellular space] + Phosphoenolpyruvate [cytosol] → 6-Phospho-beta-D-glucosyl-(1,4)-D-glucose [cytosol] + Pyruvate [cytosol] | several | - | ((IEG_RS24225 or IEG_RS20250 or IEG_RS24210) and (IEG_RS24230 or IEG_RS24215 or IEG_RS20240)) or (IEG_RS20245 or IEG_RS24235 or IEG_RS24220) | -
L-cysteinylglycine transport via ABC system | ATP [cytosol] + L-cysteinylglycine [extracellular space] + H2O [cytosol] → ADP [cytosol] + L-cysteinylglycine [cytosol] + H+ [cytosol] + phosphate [cytosol] | several | - | (IEG_RS19725 or IEG_RS27325 or IEG_RS27095 or IEG_RS18310) or (IEG_RS20190 or IEG_RS19735 or IEG_RS18320 or IEG_RS13520 or IEG_RS27335) or (IEG_RS27100 or IEG_RS18315 or IEG_RS19730 or IEG_RS27330) or (IEG_RS15270 or IEG_RS27295 or IEG_RS10410 or IEG_RS14505 or IEG_RS27320 or IEG_RS18330 or IEG_RS28445 or IEG_RS06915 or IEG_RS19995 or IEG_RS18300 or IEG_RS27290 or IEG_RS06905 or IEG_RS06910 or IEG_RS10230 or IEG_RS19745 or IEG_RS27120) | -
choline transport via proton symport, reversible | Choline [extracellular space] + H+ [extracellular space] ⇌ Choline [cytosol] + H+ [cytosol] | several | - | IEG_RS25395 | -
citrate transport in via proton symport | Citrate [extracellular space] + H+ [extracellular space] → Citrate [cytosol] + H+ [cytosol] | several | - | - | -
CO2 Transporter via Diffusion | CO2 [extracellular space] ⇌ CO2 [cytosol] | several | - | - | -
cobalt transport in/out via permease (no H+) | Co2+ [cytosol] ⇌ Co2+ [extracellular space] | several | - | IEG_RS14460 or WP_002005674.1 or IEG_RS08870 or IEG_RS04385 | -
Crotono-betaine ABC transport | ATP [cytosol] + crotonobetaine [extracellular space] + H2O [cytosol] → ADP [cytosol] + crotonobetaine [cytosol] + H+ [cytosol] + phosphate [cytosol] | several | - | (IEG_RS10710 or IEG_RS13465) and (IEG_RS10700 or IEG_RS13465) and (IEG_RS13470 or IEG_RS10705) | -
L-cysteine reversible transport via proton symport | L-cysteine [extracellular space] + H+ [extracellular space] ⇌ L-cysteine [cytosol] + H+ [cytosol] | several | - | - | -
D-Alanine Transport via Proton Symport | D-alanine [extracellular space] + H+ [extracellular space] ⇌ D-alanine [cytosol] + H+ [cytosol] | several | - | IEG_RS20815 or (unknown gene and IEG_RS20815) | -
Dextrin uptake via ABC transporter | ATP [cytosol] + Dextrin [extracellular space] + H2O [cytosol] → ADP [cytosol] + Dextrin [cytosol] + H+ [cytosol] + phosphate [cytosol] | several | - | - | -
Gemcitabine (2,2-difluorodeoxycytidine) Purine nucleoside ABC transporter | ATP [cytosol] + Gemcitabine [extracellular space] + H2O [cytosol] → ADP [cytosol] + Gemcitabine [cytosol] + H+ [cytosol] + phosphate [cytosol] | several | - | - | -
2,2-Difluorodeoxyuridine export | 2,2-Difluorodeoxyuridine [cytosol] → 2,2-Difluorodeoxyuridine [extracellular space] | several | - | - | -
Deoxyribose transport via ABC system | ATP [cytosol] + 2-deoxy-D-ribose [extracellular space] + H2O [cytosol] → ADP [cytosol] + 2-deoxy-D-ribose [cytosol] + H+ [cytosol] + phosphate [cytosol] | several | - | IEG_RS20950 and IEG_RS20960 and IEG_RS20945 and IEG_RS20955 | -
d_Serine transport via proton symport | H+ [extracellular space] + D-serine [extracellular space] ⇌ H+ [cytosol] + D-serine [cytosol] | several | - | IEG_RS20815 | -
D-Lactate Transport via Proton Symport | H+ [extracellular space] + D-lactate [extracellular space] ⇌ H+ [cytosol] + D-lactate [cytosol] | several | - | - | -
ethanesulfonate transport via ABC system | ATP [cytosol] + ethanesulfonate [extracellular space] + H2O [cytosol] → ADP [cytosol] + ethanesulfonate [cytosol] + H+ [cytosol] + phosphate [cytosol] | several | - | IEG_RS10050 and IEG_RS10045 and IEG_RS10040 | -
ethanol reversible transport via proton symport | Ethanol [extracellular space] + H+ [extracellular space] ⇌ Ethanol [cytosol] + H+ [cytosol] | several | - | - | -
5-fluorocytosine transport via Faciliated Diffusion | 5-Fluorocytosine [extracellular space] ⇌ 5-Fluorocytosine [cytosol] | several | - | 1053190.3.449.peg | -
iron (II) transport via ABC system | ATP [cytosol] + Fe2+ [extracellular space] + H2O [cytosol] → ADP [cytosol] + Fe2+ [cytosol] + H+ [cytosol] + phosphate [cytosol] | several | - | IEG_RS20715 or IEG_RS20710 or IEG_RS00780 | -
iron (III) transport via ABC system | ATP [cytosol] + Fe3+ [extracellular space] + H2O [cytosol] → ADP [cytosol] + Fe3+ [cytosol] + H+ [cytosol] + phosphate [cytosol] | several | 3.6.3.30 | - | -
Ferrichrome transport via ABC module | ATP [cytosol] + Ferrichrome [extracellular space] + H2O [cytosol] → ADP [cytosol] + Ferrichrome [cytosol] + H+ [cytosol] + phosphate [cytosol] | several | - | unknown gene and (IEG_RS25085 or IEG_RS22390 or IEG_RS07560) and unknown genes | -
iron (III) dicitrate transport via ABC system | ATP [cytosol] + 2 Citrate [extracellular space] + Fe3+ [extracellular space] + H2O [cytosol] → ADP [cytosol] + 2 Citrate [cytosol] + Fe3+ [cytosol] + H+ [cytosol] + phosphate [cytosol] | several | - | IEG_RS07565 or IEG_RS13585 | -
Folate Transport by ABCa11 | ATP [cytosol] + Folate [cytosol] + H2O [cytosol] → ADP [cytosol] + Folate [extracellular space] + H+ [cytosol] + phosphate [cytosol] | several | - | 1053190.3.5468_27.peg | -
formate transport in via proton symport | Formate [extracellular space] + H+ [extracellular space] ⇌ Formate [cytosol] + H+ [cytosol] | several | - | IEG_RS07005 or IEG_RS06200 | -
D-fructose transport via PEP:Pyr PTS | D-Fructose [extracellular space] + Phosphoenolpyruvate [cytosol] → D-Fructose 1-phosphate [cytosol] + Pyruvate [cytosol] | several | - | unknown gene and IEG_RS06250 and IEG_RS04585 and IEG_RS06250 and IEG_RS06250 | -
Transport of D-Fructose via Uniport | D-Fructose [extracellular space] ⇌ D-Fructose [cytosol] | several | - | - | -
Galactitol transport via PEP:Pyr PTS | galactitol [extracellular space] + Phosphoenolpyruvate [cytosol] → Galactitol 1-phosphate [cytosol] + Pyruvate [cytosol] | several | - | unknown genes and IEG_RS04585 | -
D-glucosamine transport via PEP:Pyr PTS | D-Glucosamine [extracellular space] + Phosphoenolpyruvate [cytosol] → D-Glucosamine 6-phosphate [cytosol] + Pyruvate [cytosol] | several | - | IEG_RS04585 and unknown gene | -
gbbtn[c] ABC transport | ATP [cytosol] + gamma-butyrobetaine [extracellular space] + H2O [cytosol] → ADP [cytosol] + gamma-butyrobetaine [cytosol] + H+ [cytosol] + phosphate [cytosol] | several | - | (IEG_RS13465 or IEG_RS10710) and (IEG_RS13465 or IEG_RS10700) and (IEG_RS13470 or IEG_RS10705) | -
Glycoaldehydye reversible transport | glycolaldehyde [extracellular space] ⇌ glycolaldehyde [cytosol] | several | - | - | -
D-gluconate transport via proton symport, reversible | D-gluconate [extracellular space] + H+ [extracellular space] ⇌ D-gluconate [cytosol] + H+ [cytosol] | several | - | IEG_RS13505 | -
D-glucose transport via ABC system | ATP [cytosol] + D-glucose [extracellular space] + H2O [cytosol] → ADP [cytosol] + D-glucose [cytosol] + H+ [cytosol] + phosphate [cytosol] | several | 3.6.3.17 | - | -
D-glucose transport via PEP:Pyr PTS | D-glucose [extracellular space] + Phosphoenolpyruvate [cytosol] → D-Glucose 6-phosphate [cytosol] + Pyruvate [cytosol] | several | - | (unknown gene and IEG_RS24780 and unknown gene) or (IEG_RS24780 and unknown genes and IEG_RS04585 and unknown gene) or (IEG_RS22225 and IEG_RS22225) | -
Transport of L-Glutamine  via Sodium Symport, Reversible | L-glutamine [extracellular space] + Sodium [extracellular space] → L-glutamine [cytosol] + Sodium [cytosol] | several | - | IEG_RS08970 | -
L-glutamate transport via proton symport, reversible | L-glutamate [extracellular space] + H+ [extracellular space] ⇌ L-glutamate [cytosol] + H+ [cytosol] | several | - | IEG_RS17320 or (IEG_RS17095 or IEG_RS15545) | -
Glycyl-L-asparagine transport via ABC system | ATP [cytosol] + Glycyl-L-asparagine [extracellular space] + H2O [cytosol] → ADP [cytosol] + Glycyl-L-asparagine [cytosol] + H+ [cytosol] + phosphate [cytosol] | several | - | (IEG_RS27095 or IEG_RS18310 or IEG_RS19725 or IEG_RS27325) or (IEG_RS19735 or IEG_RS20190 or IEG_RS13520 or IEG_RS18320 or IEG_RS27335) or (IEG_RS27100 or IEG_RS18315 or IEG_RS19730 or IEG_RS27330) or (IEG_RS27120 or IEG_RS19745 or IEG_RS18300 or IEG_RS27290 or IEG_RS06905 or IEG_RS06910 or IEG_RS10230 or IEG_RS27320 or IEG_RS18330 or IEG_RS28445 or IEG_RS06915 or IEG_RS19995 or IEG_RS15270 or IEG_RS27295 or IEG_RS14505 or IEG_RS10410) | -
Glycyl-L-aspartate transport via ABC system | ATP [cytosol] + Glycyl-L-aspartate [extracellular space] + H2O [cytosol] → ADP [cytosol] + Glycyl-L-aspartate [cytosol] + H+ [cytosol] + phosphate [cytosol] | several | - | (IEG_RS27325 or IEG_RS19725 or IEG_RS18310 or IEG_RS27095) or (IEG_RS27335 or IEG_RS18320 or IEG_RS13520 or IEG_RS20190 or IEG_RS19735) or (IEG_RS27100 or IEG_RS18315 or IEG_RS19730 or IEG_RS27330) or (IEG_RS06905 or IEG_RS27290 or IEG_RS18300 or IEG_RS10230 or IEG_RS06910 or IEG_RS19745 or IEG_RS27120 or IEG_RS15270 or IEG_RS14505 or IEG_RS10410 or IEG_RS27295 or IEG_RS06915 or IEG_RS28445 or IEG_RS18330 or IEG_RS27320 or IEG_RS19995) | -
Glycine betaine transport via ABC system | ATP [cytosol] + glycine betaine [extracellular space] + H2O [cytosol] → ADP [cytosol] + glycine betaine [cytosol] + H+ [cytosol] + phosphate [cytosol] | several | - | ((IEG_RS13465 or IEG_RS10700) and (IEG_RS13470 or IEG_RS10705) and (IEG_RS10710 or IEG_RS13465)) or (IEG_RS10705 or IEG_RS13470) | -
Glycine betaine transport via proton symport, reversible | glycine betaine [extracellular space] + H+ [extracellular space] ⇌ glycine betaine [cytosol] + H+ [cytosol] | several | - | IEG_RS24350 or IEG_RS21485 | -
sn-Glycerol 3-phosphate transport via ABC system | ATP [cytosol] + Glycerol 3-phosphate [extracellular space] + H2O [cytosol] → ADP [cytosol] + Glycerol 3-phosphate [cytosol] + H+ [cytosol] + phosphate [cytosol] | several | 3.6.3.20 | IEG_RS21420 or IEG_RS21405 or IEG_RS21410 or IEG_RS21415 | -
glycerol-3-phosphate transport in via proton symport irreversible | Glycerol 3-phosphate [extracellular space] + H+ [extracellular space] → Glycerol 3-phosphate [cytosol] + H+ [cytosol] | several | - | WP_000466384.1 or IEG_RS20985 | -
Gly-Cys ABC transporter | ATP [cytosol] + Gly-Cys [extracellular space] + H2O [cytosol] → ADP [cytosol] + Gly-Cys [cytosol] + H+ [cytosol] + phosphate [cytosol] | several | - | (IEG_RS19725 or IEG_RS27325 or IEG_RS27095 or IEG_RS18310) or (IEG_RS18320 or IEG_RS13520 or IEG_RS20190 or IEG_RS19735 or IEG_RS27335) or (IEG_RS27330 or IEG_RS19730 or IEG_RS27100 or IEG_RS18315) or (IEG_RS27320 or IEG_RS18330 or IEG_RS28445 or IEG_RS06915 or IEG_RS19995 or IEG_RS15270 or IEG_RS27295 or IEG_RS14505 or IEG_RS10410 or IEG_RS27120 or IEG_RS19745 or IEG_RS18300 or IEG_RS27290 or IEG_RS06905 or IEG_RS06910 or IEG_RS10230) | -
Glycerol Transport via Channel | Glycerol [cytosol] ⇌ Glycerol [extracellular space] | several | - | IEG_RS19030 or IEG_RS25945 | -
Glycyl-L-glutamine transport via ABC system | ATP [cytosol] + Glycyl-L-glutamine [extracellular space] + H2O [cytosol] → ADP [cytosol] + Glycyl-L-glutamine [cytosol] + H+ [cytosol] + phosphate [cytosol] | several | - | (IEG_RS27095 or IEG_RS18310 or IEG_RS19725 or IEG_RS27325) or (IEG_RS20190 or IEG_RS19735 or IEG_RS18320 or IEG_RS13520 or IEG_RS27335) or (IEG_RS19730 or IEG_RS18315 or IEG_RS27100 or IEG_RS27330) or (IEG_RS15270 or IEG_RS10410 or IEG_RS14505 or IEG_RS27295 or IEG_RS27320 or IEG_RS06915 or IEG_RS28445 or IEG_RS18330 or IEG_RS19995 or IEG_RS27290 or IEG_RS18300 or IEG_RS06905 or IEG_RS06910 or IEG_RS10230 or IEG_RS19745 or IEG_RS27120) | -
Glycyl-L-glutamate transport via ABC system | ATP [cytosol] + Glycyl-L-glutamate [extracellular space] + H2O [cytosol] → ADP [cytosol] + Glycyl-L-glutamate [cytosol] + H+ [cytosol] + phosphate [cytosol] | several | - | (IEG_RS27325 or IEG_RS19725 or IEG_RS18310 or IEG_RS27095) or (IEG_RS27335 or IEG_RS20190 or IEG_RS19735 or IEG_RS13520 or IEG_RS18320) or (IEG_RS19730 or IEG_RS18315 or IEG_RS27100 or IEG_RS27330) or (IEG_RS19745 or IEG_RS27120 or IEG_RS06910 or IEG_RS10230 or IEG_RS27290 or IEG_RS18300 or IEG_RS06905 or IEG_RS19995 or IEG_RS27320 or IEG_RS06915 or IEG_RS28445 or IEG_RS18330 or IEG_RS10410 or IEG_RS14505 or IEG_RS27295 or IEG_RS15270) | -